Path2Models BMID000000141257: Stilbenoid, diarylheptanoid and gingerol biosynthesis
Organism: Bacillus thuringiensis (strain BMB171)
2 reactions and 4 genes.
The model assigns no subsystems; reactions are grouped by the KEGG pathway of their KEGG reaction, so a group may be only a fragment of its pathway. Arrows are two-way because the pipeline did not curate directions.

1. R04257 (MNXR59619_i), EC 1.14.-.-
   piceatannol <=> trans-resveratrol  (intracellular)
   Genes: BMB171_C2365 or BMB171_C2370
   KEGG R04257

2. S-Adenosyl-L-methionine:caffeoyl-CoA 3-O-methyltransferase (MNXR7659_i), EC 2.1.1.104
   H(+) + S-adenosyl-L-homocysteine + feruloyl-CoA <=> S-adenosyl-L-methionine + caffeoyl-CoA  (intracellular)
   Genes: MetaCyc_GJBQ_2261_MONOMER or MetaCyc_GJBQ_4162_MONOMER
   KEGG R01942